Cardiolipin Biosynthesis CL(a-13:0/i-14:0/i-17:0/i-12:0) (SMP0046102, PW047008)

Organism: Homo sapiens
Category: Disease

Reactions and transport
1. NADH + Dihydroxyacetone phosphate + Hydrogen Ion => NAD + Glycerol 3-phosphate; catalyst: Glycerol-3-phosphate dehydrogenase [NAD(+)], cytoplasmic (GPD1)
2. Anteisotridecanoyl-CoA + Glycerol 3-phosphate => Coenzyme A + LPA(a-13:0/0:0); catalyst: Glycerol-3-phosphate acyltransferase 1, mitochondrial (GPAM)
3. LPA(a-13:0/0:0) + Isotetradecanoyl-CoA => Coenzyme A + PA(a-13:0/i-14:0); catalyst: 1-acyl-sn-glycerol-3-phosphate acyltransferase epsilon (AGPAT5)
4. Cytidine triphosphate + PA(a-13:0/i-14:0) => CDP-DG(a-13:0/i-14:0) + Pyrophosphate; catalyst: Phosphatidate cytidylyltransferase 2 (CDS2); EC 2.7.7.41
5. CDP-DG(a-13:0/i-14:0) + Glycerol 3-phosphate => Cytidine monophosphate + PGP(a-13:0/i-14:0); catalyst: CDP-diacylglycerol--glycerol-3-phosphate 3-phosphatidyltransferase, mitochondrial (PGS1); EC 2.7.8.5
6. Water + PGP(a-13:0/i-14:0) => PG(a-13:0/i-14:0) + Phosphate; catalyst: Phosphatidylglycerophosphatase and protein-tyrosine phosphatase 1 (PTPMT1)
7. PG(a-13:0/i-14:0) + CDP-DG(i-17:0/i-12:0) => Cytidine monophosphate + CL(a-13:0/i-14:0/i-17:0/i-12:0); catalyst: Cardiolipin synthase (CRLS1)

Linked pathways
Glycolysis via Dihydroxyacetone phosphate

Proteins
Phosphatidate cytidylyltransferase 2 (CDS2, O95674); Cardiolipin synthase (CRLS1, Q9UJA2); CDP-diacylglycerol--glycerol-3-phosphate 3-phosphatidyltransferase, mitochondrial (PGS1, Q32NB8); Glycerol-3-phosphate acyltransferase 1, mitochondrial (GPAM, Q9HCL2); Glycerol-3-phosphate dehydrogenase [NAD(+)], cytoplasmic (GPD1, P21695); Phosphatidylglycerophosphatase and protein-tyrosine phosphatase 1 (PTPMT1, Q8WUK0); 1-acyl-sn-glycerol-3-phosphate acyltransferase epsilon (AGPAT5, Q9NUQ2)

Metabolites
Anteisotridecanoyl-CoA; CDP-DG(a-13:0/i-14:0); CDP-DG(i-17:0/i-12:0); CL(a-13:0/i-14:0/i-17:0/i-12:0); Coenzyme A; Cytidine monophosphate; Cytidine triphosphate; Dihydroxyacetone phosphate; Glycerol 3-phosphate; Hydrogen Ion; Isotetradecanoyl-CoA; LPA(a-13:0/0:0); NAD; NADH; PA(a-13:0/i-14:0); PG(a-13:0/i-14:0); PGP(a-13:0/i-14:0); Phosphate; Pyrophosphate; Water

Summary
Cardiolipin (CL) is an important component of the inner mitochondrial membrane where it constitutes about 20% of the total lipid composition. It is essential for the optimal function of numerous enzymes that are involved in mitochondrial energy metabolism. (Wikipedia) Cardiolipin biosynthesis occurs mainly in the mitochondria, but there also exists an alternative synthesis route for CDP-diacylglycerol that takes place in the endoplasmic reticulum. This second route may supplement this pathway. All membrane-localized enzymes are coloured dark green in the image. First, dihydroxyacetone phosphate (or glycerone phosphate) from glycolysis is used by the cytosolic enzyme glycerol-3-phosphate dehydrogenase [NAD(+)] to synthesize sn-glycerol 3-phosphate. Second, the mitochondrial outer membrane enzyme glycerol-3-phosphate acyltransferase esterifies an acyl-group to the sn-1 position of sn-glycerol 3-phosphate to form 1-acyl-sn-glycerol 3-phosphate (lysophosphatidic acid or LPA). Third, the enzyme 1-acyl-sn-glycerol-3-phosphate acyltransferase converts LPA into phosphatidic acid (PA or 1,2-diacyl-sn-glycerol 3-phosphate) by esterifying an acyl-group to the sn-2 position of the glycerol backbone. PA is then transferred to the inner mitochondrial membrane to continue cardiolipin synthesis. Fourth, magnesium-dependent phosphatidate cytidylyltransferase catalyzes the conversion of PA into CDP-diacylglycerol. Fifth, CDP-diacylglycerol--glycerol-3-phosphate 3-phosphatidyltransferase synthesizes phosphatidylglycerophosphate (PGP). Sixth, phosphatidylglycerophosphatase and protein-tyrosine phosphatase dephosphorylates PGP to form phosphatidylglycerol (PG). Last, cardiolipin synthase catalyzes the synthesis of cardiolipin by transferring a phosphatidyl group from a second CDP-diacylglycerol to PG. It requires a divalent metal cation cofactor. Newly synthesized cardiolipins undergo remodeling, a process carried out by the enzyme tafazzin. A mutated tafazzin gene disrupts this post-synthetic remodeling and causes Barth syndrome (BTHS), an X-linked human disease (PMID: 16973164). BTHS patients seem to lack acyl specificity and consequently, many potential cardiolipin species can exist (PMID: 16226238).

References
PMID 16678169, PMID 21173190, PMID 22409430, PMID 18238778, PMID 16460752, PMID 24549054, PMID 7772607, PMID 14702039, PMID 17974005